One subsystem of KBase model GCF_000007645.1, a genome-scale metabolic model of Staphylococcus epidermidis ATCC 12228: 4 reactions and 5 genes.
The model file names no subsystems; reactions are grouped by the subsystem or pathway that their identifiers have in BiGG, VMH, KEGG or MetaCyc, so a group may be only a fragment of its pathway.

- S-Adenosyl-L-methionine + S + Dethiobiotin -> L-Methionine + H+ + BIOT + 5'-Deoxyadenosine in the cytosol. Biotin synthase (EC 2.8.1.6), encoded by SE0234.
- ATP + L-Tyrosine + L-Cysteine + 1-deoxy-D-xylulose5-phosphate -> H2O + CO2 + PPi + AMP + L-Alanine + 2 H+ + 4-Methyl-5--2-phosphoethyl-thiazole + 4-Hydroxy-benzylalcohol in the cytosol. thiazole phosphate synthesis, encoded by SE2059 and SE2060 and SE1305 and SE2061.
- H2O + NAD + AIR -> NADH + 2 Formate + 4 H+ + 4-Amino-5-phosphomethyl-2-methylpyrimidine in the cytosol. 4-amino-2-methyl-5-phosphomethylpyrimidine synthetase, no gene assigned.
- S-Adenosyl-L-methionine + 2-Demethylmenaquinone 8 -> S-Adenosyl-homocysteine + H+ + Menaquinone 8 in the cytosol. S-adenosylmethione:2-demethylmenaquinone methyltransferase, no gene assigned.

Genes: SE0234, SE2059, SE2060, SE1305, SE2061

Subsystem: Cofactor and Prosthetic Group Biosynthesis